Pathway: Nitrogen cycle - Bacillus cereus AH820
KEGG pathway bcu01310
Organism: Bacillus cereus AH820 (Prokaryotes > Bacteria > Bacilli > Bacillus)
The steps and any description are KEGG's general ones. This genome's genes are matched to them by orthology.
Class: Pathway map

Assimilatory nitrate reduction, nitrate => ammonia (module M00531, partly present)
1. Nitrate => Nitrite. Nitrite + Acceptor + H2O <=> Nitrate + Reduced acceptor (R00798, EC 1.7.99.-). Catalysed by nitrate reductase / nitrite oxidoreductase, alpha subunit: narG (BCAH820_2158); nitrate reductase / nitrite oxidoreductase, beta subunit: narH (BCAH820_2159); nitrate reductase gamma subunit: narI (BCAH820_2161).
2. Nitrite => Ammonia. Ammonia + 2 H2O + 6 Oxidized ferredoxin <=> Nitrite + 6 Reduced ferredoxin + 6 H+ (R00790, EC 1.7.7.1). Catalysed by ferredoxin-nitrite reductase: BCAH820_1515. Alternatively: Ammonia + 3 NAD+ + 2 H2O <=> Nitrite + 3 NADH + 3 H+ (R00787, EC 1.7.1.4). Catalysed by nitrite reductase [NAD(P)H] small subunit: nirD (BCAH820_2176); nitrite reductase [NAD(P)H] large subunit: nirB (BCAH820_2177). Alternatively: Ammonia + 3 NADP+ + 2 H2O <=> Nitrite + 3 NADPH + 3 H+ (R00789, EC 1.7.1.4). Catalysed by nitrite reductase [NAD(P)H] small subunit: nirD; nitrite reductase [NAD(P)H] large subunit: nirB.

Further reactions
Nitrate => Nitrite. Nitrate + Hydroquinone <=> Nitrite + Quinone + H2O (R09497, EC 1.7.5.1). Catalysed by nitrate reductase / nitrite oxidoreductase, alpha subunit: narG; nitrate reductase / nitrite oxidoreductase, beta subunit: narH; nitrate reductase gamma subunit: narI.
